One subsystem of SRR9205690.asm1 (Gibbons-Lab/2021_microbiome_course_data), a genome-scale metabolic model of an organism or community that the file does not name: 32 reactions and 20 genes.
The model file names no subsystems; reactions are grouped by the subsystem or pathway that their identifiers have in BiGG, VMH, KEGG or MetaCyc, so a group may be only a fragment of its pathway.

reaction | equation | compartment | EC | gene rule | PMID
Acetaldehyde reversible transport | Acetaldehyde [extracellular space] ⇌ Acetaldehyde [cytosol] | several | - | none (spontaneous) | -
Transport of N-Acetyl-L-Glutamate, Diffusion | N-Acetyl-L-glutamate [cytosol] ⇌ N-Acetyl-L-glutamate [extracellular space] | several | - | - | -
N-acetyl-D-mannosamine transport via PTS | N-Acetyl-D-mannosamine [extracellular space] + Phosphoenolpyruvate [cytosol] → N-Acetyl-D-mannosamine 6-phosphate [cytosol] + Pyruvate [cytosol] | several | - | k141_48_62 | -
2 oxoglutarate reversible transport via symport | 2-Oxoglutarate [extracellular space] + H+ [extracellular space] → 2-Oxoglutarate [cytosol] + H+ [cytosol] | several | - | k141_68_204 | -
L alanine reversible transport via proton symport | L-Alanine [extracellular space] + H+ [extracellular space] → L-Alanine [cytosol] + H+ [cytosol] | several | - | k141_62_233 | -
Alanine-Sodium symporter | L-Alanine [extracellular space] + Sodium [extracellular space] → L-Alanine [cytosol] + Sodium [cytosol] | several | - | k141_62_233 or k141_62_314 | -
L-asparagine transport in via sodium symport | L-Asparagine [extracellular space] + Sodium [extracellular space] → L-Asparagine [cytosol] + Sodium [cytosol] | several | - | k141_62_314 | -
Benzoate transport (diffusion) | Benzoate [extracellular space] ⇌ Benzoate [cytosol] | several | - | none (spontaneous) | -
CAATPS | ATP [cytosol] + 2 Calcium [cytosol] + H2O [cytosol] → ADP [cytosol] + 2 Calcium [extracellular space] + H+ [extracellular space] + Phosphate [cytosol] | several | - | k141_35_214 | -
CO2 transporter via diffusion | CO2 [extracellular space] ⇌ CO2 [cytosol] | several | - | k141_68_77 (can also be spontaneous) | -
Ethanolamine transport via diffusion  extracellular | Ethanolamine [extracellular space] ⇌ Ethanolamine [cytosol] | several | - | - | -
Iron  II  transport | Fe2+ [extracellular space] → Fe2+ [cytosol] | several | - | k141_15_86 or k141_43_105 or k141_48_44 or k141_72_209 | -
Formate transport via diffusion | Formate [cytosol] → Formate [extracellular space] | several | - | k141_53_169 | -
Glycoaldehydye reversible transport | Glycolaldehyde [extracellular space] ⇌ Glycolaldehyde [cytosol] | several | - | - | -
Glyceraldehyde facilitated diffusion | D-Glyceraldehyde [extracellular space] ⇌ D-Glyceraldehyde [cytosol] | several | - | k141_68_77 | -
Glycerol transport via channel | Glycerol [cytosol] ⇌ Glycerol [extracellular space] | several | - | k141_68_77 | -
Glycine reversible transport via proton symport | Glycine [extracellular space] + H+ [extracellular space] → Glycine [cytosol] + H+ [cytosol] | several | - | k141_62_233 | -
Glycine transport via sodium symport | Glycine [extracellular space] + Sodium [extracellular space] → Glycine [cytosol] + Sodium [cytosol] | several | - | k141_62_233 or k141_62_314 | -
Guanine transport | Guanine [extracellular space] ⇌ Guanine [cytosol] | several | - | k141_68_33 | -
H2O transport via diffusion | H2O [extracellular space] ⇌ H2O [cytosol] | several | - | k141_68_77 (can also be spontaneous) | -
HMR 9638 | 4-Aminobutanal [cytosol] ⇌ 4-Aminobutanal [extracellular space] | several | - | - | -
Lactose transport via proton symport | H+ [extracellular space] + Lactose [extracellular space] → H+ [cytosol] + Lactose [cytosol] | several | - | - | -
D mannose transport in via proton symport | H+ [extracellular space] + D-Mannose [extracellular space] → H+ [cytosol] + D-Mannose [cytosol] | several | - | k141_34_19 or k141_62_205 | -
Sodium proton antiporter  HNA is 11 | H+ [extracellular space] + Sodium [cytosol] → H+ [cytosol] + Sodium [extracellular space] | several | - | k141_25_19 or k141_35_143 or k141_35_180 or k141_62_463 | -
Ammonia reversible transport | Ammonium [extracellular space] ⇌ Ammonium [cytosol] | several | - | k141_68_77 | -
NO transport (diffusion) | Nitric oxide [extracellular space] ⇌ Nitric oxide [cytosol] | several | - | - | -
Octadecenoate  n C181  transport in via uniport | Octadecenoate (n-C18:1) [extracellular space] ⇌ Octadecenoate (n-C18:1) [cytosol] | several | - | - | -
Heme transport | Protoheme [extracellular space] ⇌ Protoheme [cytosol] | several | - | - | -
Phosphate reversible transport via symport | H+ [extracellular space] + Phosphate [extracellular space] → H+ [cytosol] + Phosphate [cytosol] | several | - | k141_62_238 | -
Spermidine transport in via proton antiport | H+ [extracellular space] + Spermidine [cytosol] → H+ [cytosol] + Spermidine [extracellular space] | several | - | k141_45_15 | -
Thymine reversible transport via facilated diffusion | Thymine [extracellular space] ⇌ Thymine [cytosol] | several | - | k141_68_33 | -
Uracil transport via facilated diffusion | Uracil [extracellular space] ⇌ Uracil [cytosol] | several | - | k141_68_33 | -

Subsystem: Transport, extracellular